# Cardiolipin Biosynthesis CL(14:1(9Z)/15:1(11Z)/18:1(11Z)/25:1(11Z)) (SMP0010029, PW010887)

Organism: Saccharomyces cerevisiae
Category: Metabolite Pathway / Metabolic

## Summary
The biosynthesis of cardiolipin (CL) begins in the endoplasmic reticulum. Glycerone phosphate interacts with an NADPH resulting in the release of NADP and glycerol 3-phosphate. Glycerol 3-phosphate reacts with glycerol-3-phosphate O-acyltransferase resulting in the release of 1-acyl-sn-glycerol 3-phosphate (lysophosphatidic acid or LysoPA). The resulting compound reacts with an acyl-CoA via lysophosphatidate acyltransferase, resulting in the release of a phosphatidic acid (PA or 1,2-diacyl-sn-glycerol 3-phosphate). Phosphatidic acid is transported to the mitochondrial outer membrane. Once in, it gets transported into the mitochondrial inner membrane. The phosphatidic acid reacts with cytidine triphosphate through a phosphatidate cytidyltransferase resulting in the release of a CDP-diacylglycerol (CDP-DG). The resulting compound reacts with a glycerol 3-phosphate through a CDP-diacylglycerol-glycerol-3-phosphate 3-phosphatidyltransferase resulting in the release of cytidine monophosphate and phosphatidylglycerophosphate (PGP). PGP reacts with phosphatidylglycerophosphatase GEP4 resulting in the release of phosphatidylglycerol (PG). PG reacts with a CDP-DG through a cardiolipin synthase resulting in the release of CL and cytidine monophosphate. Cardiolipin remodelling begins with the removal of an acyl chain to form 1-monolysocardiolipin (1-MLCL) via the lipase Cld1p. This is followed by the enzyme Taz1p transferring an acyl chain from a phospholipid (e.g. phosphatidylcholine) to reform cardiolipin.

## Proteins
Glycerol-3-phosphate O-acyltransferase 2 (GPT2, P36148); Glycerol-3-phosphate O-acyltransferase 1 (SCT1, P32784); acyl-CoA:lyso-phospholipid acyltransferase (ALE1, Q08548); Probable 1-acyl-sn-glycerol-3-phosphate acyltransferase (SLC1, P33333); Lipase 4 (TGL4, P36165); Lysophosphatidic acid:oleoyl-CoA acyltransferase 1 (LOA1, Q06508); Lipase 5 (TGL5, Q12043); CDP-diacylglycerol--glycerol-3-phosphate 3-phosphatidyltransferase (PGS1, P25578); Phosphatidate cytidylyltransferase, mitochondrial (TAM41, P53230); Phosphatidylglycerophosphatase GEP4, mitochondrial (GEP4, P38812); Protein UPS1, mitochondrial (UPS1, Q05776); Mitochondrial distribution and morphology protein 34 (MDM34, P53083); Phosphatidate cytidylyltransferase (CDS1, P38221); Mitochondrial distribution and morphology protein 35 (MDM35, O60200); Maintenance of mitochondrial morphology protein 1 (MMM1, P41800); Mitochondrial distribution and morphology protein 10 (MDM10, P18409); Mitochondrial distribution and morphology protein 12 (MDM12, Q92328); Cardiolipin synthase (CMP-forming) (CRD1, Q07560); lipase Cldp1 (CENPK1137D_3078, N1P9W4); transacylase Taz1p (CENPK1137D_1833, N1NWI7)

## Metabolites
(2E)-Hexadecenoyl-CoA; 1-MLCL(0:0/16:0/16:0/16:0); 1-palmitoylglycerol 3-phosphate; 2-MLCL(16:0/16:0/16:0/0:0); CDP-DG(14:1(9Z)/15:1(11Z)); CDP-DG(18:1(11Z)/25:1(11Z)); CL(14:1(9Z)/15:1(11Z)/18:1(11Z)/25:1(11Z)); Coenzyme A; Cytidine monophosphate; Cytidine triphosphate; Glycerol 3-phosphate; Glycerone phosphate; Hydrogen Ion; NADP; NADPH; PA(14:1(9Z)/15:1(11Z)); PG(16:0/16:0); PGP(16:0/16:0); Palmityl-CoA; Phosphate; Pyrophosphate; Water

## Reactions and transport
1. Hydrogen Ion + Glycerone phosphate + NADPH => NADP + Glycerol 3-phosphate
2. (2E)-Hexadecenoyl-CoA + Glycerol 3-phosphate => Coenzyme A + 1-palmitoylglycerol 3-phosphate; catalysed by Glycerol-3-phosphate O-acyltransferase (GPT2, SCT1)
3. Palmityl-CoA + 1-palmitoylglycerol 3-phosphate => Coenzyme A + PA(14:1(9Z)/15:1(11Z)); catalysed by oleoyl-CoA: lysophosphatidate acyltransferase (LOA1, ALE1, TGL4, SLC1, TGL5)
4. Transport: PA(14:1(9Z)/15:1(11Z)) [Mitochondrial Outer Membrane] => PA(14:1(9Z)/15:1(11Z)) [Inner Membrane]; transporter: Ups1/Mdm35p heterodimer (UPS1, MDM35)
5. Transport: PA(14:1(9Z)/15:1(11Z)) [Endoplasmic Reticulum] => PA(14:1(9Z)/15:1(11Z)) [Mitochondrial Outer Membrane]; transporter: ERMES COMPLEX (MMM1, MDM12, MDM10, MDM34)
6. Cytidine triphosphate + Hydrogen Ion + PA(14:1(9Z)/15:1(11Z)) => Pyrophosphate + CDP-DG(14:1(9Z)/15:1(11Z)); catalysed by Phosphatidate cytidylyltransferase (CDS1, TAM41); EC 2.7.7.41
7. Glycerol 3-phosphate + CDP-DG(14:1(9Z)/15:1(11Z)) => Cytidine monophosphate + PGP(16:0/16:0) + Hydrogen Ion; catalysed by CDP-diacylglycerol--glycerol-3-phosphate 3-phosphatidyltransferase (PGS1); EC 2.7.8.5
8. Water + PGP(16:0/16:0) => PG(16:0/16:0) + Phosphate; catalysed by Phosphatidylglycerophosphatase GEP4, mitochondrial (GEP4); EC 3.1.3.27
9. PG(16:0/16:0) + CDP-DG(18:1(11Z)/25:1(11Z)) => Cytidine monophosphate + Hydrogen Ion + CL(14:1(9Z)/15:1(11Z)/18:1(11Z)/25:1(11Z)); catalysed by Cardiolipin synthase (CMP-forming) (CRD1); EC 2.7.8.41
10. CL(14:1(9Z)/15:1(11Z)/18:1(11Z)/25:1(11Z)) => CL(14:1(9Z)/15:1(11Z)/18:1(11Z)/25:1(11Z)) (the change is not specified)
11. CL(14:1(9Z)/15:1(11Z)/18:1(11Z)/25:1(11Z)) => 1-MLCL(0:0/16:0/16:0/16:0); catalysed by lipase Cldp1 (CENPK1137D_3078)
12. 1-MLCL(0:0/16:0/16:0/16:0) => 2-MLCL(16:0/16:0/16:0/0:0)
13. 2-MLCL(16:0/16:0/16:0/0:0) => 2-MLCL(16:0/16:0/16:0/0:0) (the change is not specified)
14. 2-MLCL(16:0/16:0/16:0/0:0) => CL(14:1(9Z)/15:1(11Z)/18:1(11Z)/25:1(11Z)); catalysed by transacylase Taz1p (CENPK1137D_1833)

## References
PMID 8196651, PMID 7961476, PMID 15210723, PMID 7476212, PMID 8789261, PMID 9169874, PMID 11544256, PMID 8196765, PMID 24374639, PMID 7608137, PMID 1332308, PMID 8972579, PMID 8203164